# Cardiolipin Biosynthesis CL(i-15:0/i-20:0/21:0/a-25:0) (SMP0480263, PW502345)

Organism: Homo sapiens
Category: Metabolite Pathway / Metabolic

## Reactions among these elements
1. Dihydroxyacetone phosphate + NADH => Glycerol 3-phosphate + NAD; catalysed by Glycerol-3-phosphate dehydrogenase [NAD(+)], cytoplasmic (GPD1)
2. Isopentadecanoyl-CoA + Glycerol 3-phosphate => Coenzyme A + LysoPA(i-15:0/0:0); catalysed by Glycerol-3-phosphate acyltransferase

## Proteins
Glycerol-3-phosphate dehydrogenase [NAD(+)], cytoplasmic (GPD1, P21695); 1-Acyl-sn-glycerol-3-phosphate acyltransferase epsilon (AGPAT5, Q9NUQ2); Phosphatidate cytidylyltransferase 2 (CDS2, O95674); CDP-diacylglycerol--glycerol-3-phosphate 3-phosphatidyltransferase, mitochondrial (PGS1, Q32NB8); Phosphatidylglycerophosphatase and protein-tyrosine phosphatase 1 (PTPMT1, Q8WUK0); Cardiolipin synthase (CRLS1, Q9UJA2); Glycerol-3-phosphate acyltransferase

## Genes in the diagram
GPAM

## Metabolites
CDP-DG(i-15:0/i-20:0); Coenzyme A; Cytidine monophosphate; Cytidine triphosphate; Dihydroxyacetone phosphate; Glycerol 3-phosphate; Hydrogen Ion; Isoeicosanoyl-CoA; Isopentadecanoyl-CoA; LysoPA(i-15:0/0:0); NAD; NADH; PG(16:0/16:0); Phosphate; Pyrophosphate; Water

## Description
Cardiolipin (CL) is an important component of the inner mitochondrial membrane where it constitutes about 20% of the total lipid composition. It is essential for the optimal function of numerous enzymes that are involved in mitochondrial energy metabolism (Wikipedia). Cardiolipin biosynthesis occurs mainly in the mitochondria, but there also exists an alternative synthesis route for CDP-diacylglycerol that takes place in the endoplasmic reticulum. This second route may supplement this pathway. All membrane-localized enzymes are coloured dark green in the image. First, dihydroxyacetone phosphate (or glycerone phosphate) from glycolysis is used by the cytosolic enzyme glycerol-3-phosphate dehydrogenase [NAD(+)] to synthesize sn-glycerol 3-phosphate. Second, the mitochondrial outer membrane enzyme glycerol-3-phosphate acyltransferase esterifies an acyl-group to the sn-1 position of sn-glycerol 3-phosphate to form 1-acyl-sn-glycerol 3-phosphate (lysophosphatidic acid or LPA). Third, the enzyme 1-acyl-sn-glycerol-3-phosphate acyltransferase converts LPA into phosphatidic acid (PA or 1,2-diacyl-sn-glycerol 3-phosphate) by esterifying an acyl-group to the sn-2 position of the glycerol backbone. PA is then transferred to the inner mitochondrial membrane to continue cardiolipin synthesis. Fourth, magnesium-dependent phosphatidate cytidylyltransferase catalyzes the conversion of PA into CDP-diacylglycerol. Fifth, CDP-diacylglycerol--glycerol-3-phosphate 3-phosphatidyltransferase synthesizes phosphatidylglycerophosphate (PGP). Sixth, phosphatidylglycerophosphatase and protein-tyrosine phosphatase dephosphorylates PGP to form phosphatidylglycerol (PG). Last, cardiolipin synthase catalyzes the synthesis of cardiolipin by transferring a phosphatidyl group from a second CDP-diacylglycerol to PG. It requires a divalent metal cation cofactor.

## References
PMID 16678169, PMID 21173190, PMID 22409430, PMID 24549054, PMID 7772607, PMID 14702039, PMID 17974005